Histidine metabolism in Lactobacillus delbrueckii subsp. lactis
Subsystem of Lactobacillus delbrueckii subsp. lactis strain CNRZ700 (Tjmoutinho/Lactobacillus), a genome-scale metabolic model of Lactobacillus delbrueckii subsp. lactis. It holds 6 reactions and 7 genes.
The model file names no subsystems; reactions are grouped by the subsystem or pathway that their identifiers have in BiGG, VMH, KEGG or MetaCyc, so a group may be only a fragment of its pathway.

1. beta-Alanyl-N(pai)-methyl-L-histidine hydrolase, EC 3.4.13.20, 3.4.13.5
   H2O + Anserine ⇌ beta-Alanine + 1-Methylhistidine  (cytosol)
   Genes: 29397_._10_._peg_._1596 or 29397_._10_._peg_._1748

2. N-Formyl-L-aspartate amidohydrolase, EC 3.5.1.15, 3.5.1.8
   H2O + N-Formyl-L-aspartate ⇌ L-Aspartate + Formate  (cytosol)
   Genes: 29397_._10_._peg_._1663

3. N-Formimino-L-glutamate formiminohydrolase, EC 3.5.3.8
   L-Glutamate + Formamide → H2O + N-Formimino-L-glutamate  (cytosol)
   Genes: 29397_._10_._peg_._525

4. 5-Formiminotetrahydrofolate:L-glutamate N-formiminotransferase, EC 2.1.2.5
   L-Glutamate + 5-Formiminotetrahydrofolate ⇌ Tetrahydrofolate + N-Formimino-L-glutamate  (cytosol)
   Genes: 29397_._10_._peg_._499

5. L-histidine carboxy-lyase (histamine-forming), EC 4.1.1.22, 4.1.1.28
   H+ + L-Histidine ⇌ CO2 + Histamine  (cytosol)
   Genes: 29397_._10_._peg_._298

6. D-erythro-1-(Imidazol-4-yl)glycerol 3-phosphate hydro-lyase, EC 4.2.1.19
   D-erythro-imidazol-glycerol-phosphate → H2O + imidazole acetol-phosphate  (cytosol)
   Genes: 29397_._10_._peg_._428